blankName (saracardoso/Metabolic_Models): Glycosphingolipid biosynthesis-lacto and neolacto series
Organism: Homo sapiens
40 reactions and 25 genes.

1. MAR00859, EC 2.4.1.206
   LacCer pool + UDP-N-acetylglucosamine => H+ + lc3Cer + UDP  (cytosol)
   Genes: B3GNT5

2. MAR00860, EC 2.4.1.86
   lc3Cer + UDP-galactose => H+ + lc4Cer + UDP  (cytosol)
   Genes: B3GALT2 or B3GALT1 or B3GALT5

3. MAR00864, EC 2.4.1.69
   GDP-L-fucose + lc4Cer => GDP + H+ + IV2Fuc-Lc4Cer  (cytosol)
   Genes: FUT1 or FUT2

4. MAR00867, EC 2.4.1.40
   IV2Fuc-Lc4Cer + UDP-N-acetyl-D-galactosamine => H+ + type I A glycolipid + UDP  (cytosol)
   Genes: ABO

5. MAR00870, EC 2.4.1.65
   GDP-L-fucose + type I A glycolipid => fucacgalfucgalacglcgalgluside heparan sulfate + GDP + H+  (cytosol)
   Genes: FUT5 or FUT6 or FUT3

6. MAR00868, EC 2.4.1.37
   IV2Fuc-Lc4Cer + UDP-galactose => H+ + type I B glycolipid + UDP  (cytosol)
   Genes: ABO

7. MAR00873, EC 2.4.1.65
   G00040 + GDP + H+ <=> GDP-L-fucose + type I B glycolipid  (cytosol)
   Genes: FUT5 or FUT6 or FUT3

8. MAR00866, EC 2.4.1.69
   G00038 + GDP-L-fucose => GDP + H+ + type I B glycolipid  (cytosol)
   Genes: FUT1 or FUT2

9. MAR00878, EC 2.4.1.152, 2.4.1.-
   GDP-L-fucose + sialyl-3-paragloboside => GDP + H+ + IV3NeuAc,III3Fuc-nLc4Cer  (cytosol)
   Genes: FUT9 or FUT7 or FUT4

10. MAR00883, EC 2.4.1.69
   GDP-L-fucose + paragloboside => GDP + H+ + IV2Fuc-nLc4Cer  (cytosol)
   Genes: FUT1 or FUT2

11. MAR00884, EC 2.4.1.40
   IV2Fuc-nLc4Cer + UDP-N-acetyl-D-galactosamine => H+ + type II A antigen + UDP  (cytosol)
   Genes: ABO

12. MAR00885, EC 2.4.1.-
   type II A antigen + UDP-galactose => G00057 + H+ + UDP  (cytosol)

13. MAR00886, EC 2.4.1.69
   G00057 + GDP-L-fucose => GDP + H+ + type III H glycolipid  (cytosol)
   Genes: FUT1 or FUT2

14. MAR00887, EC 2.4.1.40
   type III H glycolipid + UDP-N-acetyl-D-galactosamine => H+ + type III A glycolipid + UDP  (cytosol)
   Genes: ABO

15. MAR00893, EC 2.4.1.152, 2.4.1.65, 2.4.1.-
   GDP-L-fucose + nLc8Cer => G00084 + GDP + H+  (cytosol)
   Genes: FUT5 or FUT6 or FUT3 or FUT9 or FUT4

16. MAR00894, EC 2.4.1.152, 2.4.1.65, 2.4.1.-
   G00084 + GDP-L-fucose => G00085 + GDP + H+  (cytosol)
   Genes: FUT5 or FUT6 or FUT3 or FUT9 or FUT4

17. MAR00895, EC 2.4.1.152, 2.4.1.65, 2.4.1.-
   G00085 + GDP-L-fucose => G00086 + GDP + H+  (cytosol)
   Genes: FUT5 or FUT6 or FUT3 or FUT9 or FUT4

18. MAR00898, EC 2.4.1.69
   GDP-L-fucose + nLc6Cer => GDP + H+ + VI2Fuc-nLc6  (cytosol)
   Genes: FUT1 or FUT2

19. MAR00899, EC 2.4.1.152, 2.4.1.65, 2.4.1.-
   GDP-L-fucose + VI2Fuc-nLc6 => G00081 + GDP + H+  (cytosol)
   Genes: FUT5 or FUT6 or FUT3 or FUT9 or FUT4 Closed in the default model.

20. MAR00900, EC 2.4.1.152, 2.4.1.65, 2.4.1.-
   G00081 + GDP-L-fucose => G00082 + GDP + H+  (cytosol)
   Genes: FUT5 or FUT6 or FUT3 or FUT9 or FUT4 Closed in the default model.

21. MAR00901, EC 2.4.1.37
   UDP-galactose + VI2Fuc-nLc6 => G00083 + H+ + UDP  (cytosol)
   Genes: ABO

22. MAR00902, EC 2.4.1.40
   UDP-N-acetyl-D-galactosamine + VI2Fuc-nLc6 => G00072 + H+ + UDP  (cytosol)
   Genes: ABO

23. MAR00903, EC 2.4.1.-
   G00072 + UDP-galactose => G00073 + H+ + UDP  (cytosol)

24. MAR00904, EC 2.4.1.69
   G00073 + GDP-L-fucose => G00074 + GDP + H+  (cytosol)
   Genes: FUT1 or FUT2

25. MAR00905, EC 2.4.1.40
   G00074 + UDP-N-acetyl-D-galactosamine => H+ + type IIIAb + UDP  (cytosol)
   Genes: ABO

26. MAR00908, EC 2.4.1.69
   GDP-L-fucose + iso-nLc8Cer => GDP + H+ + monofucosyllactoisooctaosylceramide  (cytosol)
   Genes: FUT1 or FUT2

27. MAR00909, EC 2.4.1.69
   GDP-L-fucose + monofucosyllactoisooctaosylceramide => G00079 + GDP + H+  (cytosol)
   Genes: FUT1 or FUT2

28. MAR00911, EC 2.4.1.152, 2.4.1.65, 2.4.1.-
   GDP-L-fucose + nLc6Cer => GDP + H+ + III3Fuc-nLc6Cer  (cytosol)
   Genes: FUT5 or FUT6 or FUT3 or FUT9 or FUT4 Closed in the default model.

29. MAR00865, EC 2.4.1.87
   lc4Cer + UDP-galactose => G00038 + H+ + UDP  (cytosol)
   Genes: GBGT1

30. MAR00875, EC 2.4.1.-
   lc3Cer + UDP-galactose => H+ + paragloboside + UDP  (cytosol)
   Genes: B4GALT1 or B4GALT2 or B4GALT4 or B4GALT3

31. MAR00876, EC 2.4.99.10
   CMP-N-acetylneuraminate + paragloboside => CMP + H+ + sialyl-3-paragloboside  (cytosol)
   Genes: ST3GAL6

32. MAR00877, EC 2.4.99.8
   CMP-N-acetylneuraminate + sialyl-3-paragloboside => 3,8-LD1 + CMP + H+  (cytosol)
   Genes: ST8SIA1

33. MAR00889, EC 2.4.1.149, 2.4.1.-
   paragloboside + UDP-N-acetylglucosamine => H+ + nLc5Cer + UDP  (cytosol)
   Genes: B3GNT2 or B4GAT1 or B3GNT4 or B3GNT3

34. MAR00890, EC 2.4.1.-
   nLc5Cer + UDP-galactose => H+ + nLc6Cer + UDP  (cytosol)
   Genes: B4GALT1 or B4GALT2 or B4GALT4 or B4GALT3

35. MAR00891, EC 2.4.1.149, 2.4.1.-
   nLc6Cer + UDP-N-acetylglucosamine => H+ + nLc7Cer + UDP  (cytosol)
   Genes: B3GNT2 or B4GAT1 or B3GNT4 or B3GNT3

36. MAR00892, EC 2.4.1.-
   nLc7Cer + UDP-galactose => H+ + nLc8Cer + UDP  (cytosol)
   Genes: B3GNT3

37. MAR00906, EC 2.4.1.150
   nLc6Cer + UDP-N-acetylglucosamine => G00077 + H+ + UDP  (cytosol)
   Genes: GCNT2 Closed in the default model.

38. MAR00907, EC 2.4.1.-
   G00077 + UDP-galactose => H+ + iso-nLc8Cer + UDP  (cytosol) Closed in the default model.

39. MAR00910, EC 2.4.99.10
   CMP-N-acetylneuraminate + nLc6Cer => CMP + H+ + VI3NeuAc-nLc6Cer  (cytosol)
   Genes: ST3GAL6 Closed in the default model.

40. MAR00912, EC 2.4.1.23
   sphingosine + UDP-galactose <=> H+ + psychosine + UDP  (cytosol)